BiGGr 364106_46: Anaplerotic Reactions
Organism: Escherichia coli UTI89 (genome 364106.46)
7 reactions and 10 genes.
The model file names no subsystems; reactions are grouped by the subsystem or pathway that their identifiers have in BiGG, VMH, KEGG or MetaCyc, so a group may be only a fragment of its pathway.

reaction | equation | compartment | EC | gene rule | PMID
Isocitrate lyase | isocitrate(3-) -> glyoxylate + succinate(2-) | cytosol | 4.1.3.1 | MBPPAJAK_04239 | -
malate synthase | acetyl-CoA(4-) + glyoxylate + H2O -> coenzyme A(4-) + hydron + (S)-malate(2-) | cytosol | 2.3.3.9 | MBPPAJAK_04238 or MBPPAJAK_03150 | -
malic enzyme (NAD) | (S)-malate(2-) + NAD(1-) -> CO2 + NADH(2-) + pyruvate | cytosol | 1.1.1.38, 1.1.1.39 | MBPPAJAK_01557 | -
malic enzyme (NADP) | (S)-malate(2-) + NADP(3-) -> CO2 + NADPH(4-) + pyruvate | cytosol | 1.1.1.40 | MBPPAJAK_02586 | -
inorganic triphosphatase | H2O + triphosphate(4-) -> hydron + phosphate + diphosphate(3-) | cytosol | 3.6.1.25 | MBPPAJAK_02615 or MBPPAJAK_02891 or MBPPAJAK_03246 | -
phosphoenolpyruvate carboxykinase | ATP(4-) + oxaloacetate(2-) -> ADP(3-) + CO2 + phosphonatoenolpyruvate | cytosol | 4.1.1.49 | MBPPAJAK_03615 | -
phosphoenolpyruvate carboxylase | CO2 + H2O + phosphonatoenolpyruvate -> hydron + oxaloacetate(2-) + phosphate | cytosol | 4.1.1.31 | MBPPAJAK_04215 | -